Chlorocyclohexane and chlorobenzene degradation - Xanthomonas citri pv. citri MN11
KEGG pathway xcr00361
Organism: Xanthomonas citri pv. citri MN11 (Prokaryotes > Bacteria > other Gammaproteobacteria > Xanthomonas)
Projected from a reference pathway through KEGG orthologs, so not all of it need apply to this organism.
Class: Metabolism > Xenobiotics biodegradation and metabolism

Reactions:
* 2,5-Dichloro-carboxymethylenebut-2-en-4-olide => 2,5-Dichloro-4-oxohex-2-enedioate. 2,5-Dichloro-carboxymethylenebut-2-en-4-olide + H2O <=> 2,5-Dichloro-4-oxohex-2-enedioate (R06835, EC 3.1.1.45). Catalysed by carboxymethylenebutenolidase: J163_02901.
* cis-2-Chloro-4-carboxymethylenebut-2-en-1,4-olide => 2-Chloromaleylacetate. cis-2-Chloro-4-carboxymethylenebut-2-en-1,4-olide + H2O <=> 2-Chloromaleylacetate (R05511, EC 3.1.1.45). Catalysed by carboxymethylenebutenolidase: J163_02901.
* trans-4-Carboxymethylenebut-2-en-4-olide => 2-Maleylacetate. trans-4-Carboxymethylenebut-2-en-4-olide + H2O <=> 2-Maleylacetate (R06838, EC 3.1.1.45). Catalysed by carboxymethylenebutenolidase: J163_02901.
* cis-4-Carboxymethylenebut-2-en-4-olide => 2-Maleylacetate. cis-4-Carboxymethylenebut-2-en-4-olide + H2O <=> 2-Maleylacetate (R03893, EC 3.1.1.45). Catalysed by carboxymethylenebutenolidase: J163_02901.
* Protoanemonin => cis-Acetylacrylate. Protoanemonin + H2O <=> cis-Acetylacrylate (R05510, EC 3.1.1.45). Catalysed by carboxymethylenebutenolidase: J163_02901.
* 2,3,5-Trichlorodienelactone => 2,3,5-Trichloromaleylacetate. 2,3,5-Trichlorodienelactone + H2O <=> 2,3,5-Trichloromaleylacetate (R09136, EC 3.1.1.45). Catalysed by carboxymethylenebutenolidase: J163_02901.
